# Biosynthesis of secondary metabolites - Tinamus guttatus (white-throated tinamou) (part 2 of 2)
KEGG pathway tgt01110
Organism: Tinamus guttatus (white-throated tinamou) (Eukaryotes > Animals > Birds > Palaeognathae)
Projected from a reference pathway through KEGG orthologs, so not all of it need apply to this organism.
Only part of this genome's gene assignments is listed here.

Further reactions
* Phosphatidylcholine <=> Phosphatidate. Phosphatidylcholine + H2O <=> Phosphatidate + Choline (R01310, EC 3.1.4.4). Catalysed by phospholipase D1/2: PLD1; phospholipase D3/4: PLD4, PLD3.
* Phosphatidate <=> 1-Acyl-sn-glycerol 3-phosphate. Phosphatidate + CoA <=> 1-Acyl-sn-glycerol 3-phosphate + Acyl-CoA (R02241, EC 2.3.1.51). Catalysed by lysophosphatidate acyltransferase: AGPAT2 (104574486), 104578154, AGPAT1 (104580286); lysocardiolipin and lysophospholipid acyltransferase: LCLAT1 (104564802); lysophospholipid acyltransferase 1/2: MBOAT1 (104564686), MBOAT2 (104578482); lysophosphatidic acid acyltransferase / lysophosphatidylinositol acyltransferase: AGPAT3 (104571626), AGPAT4 (104573399); lysophosphatidiate acyltransferase: AGPAT5 (104581179).
* 1,2-Diacyl-sn-glycerol <=> Phosphatidate. ATP + 1,2-Diacyl-sn-glycerol <=> ADP + Phosphatidate (R02240, EC 2.7.1.107). Catalysed by diacylglycerol kinase (ATP): DGKE (104565797), DGKB (104569899), DGKK (104570805), DGKZ (104572236), DGKG (104573193), DGKD (104573557), DGKH (104574912), DGKI (104575432), DGKQ (104578628).
* Links Triacylglycerol and 1,2-Diacyl-sn-glycerol. Triacylglycerol + CoA <=> 1,2-Diacyl-sn-glycerol + Acyl-CoA (R02251, EC 2.3.1.20). Catalysed by diacylglycerol O-acyltransferase 2: DGAT2 (104566185), AWAT1 (104571431).
* Phosphatidylcholine <=> (9Z,12Z,15Z)-Octadecatrienoic acid. Phosphatidylcholine + H2O <=> 1-Acyl-sn-glycero-3-phosphocholine + (9Z,12Z,15Z)-Octadecatrienoic acid (R07859, EC 3.1.1.4). Catalysed by secretory phospholipase A2: 104565214, PLA2G10 (104567578), PLA2G12B (104567953), PLA2G12A (104576393), 104580484, PLA2G1B (104581140); cytosolic phospholipase A2: PLA2G4E (104570720), 104571877, 104572318, 104572319, 104572320, 104572321, 104574541, 104574542, 104576791, PLA2G4B (104577714); calcium-independent phospholipase A2: PLA2G6 (104576749).
* Phosphatidylethanolamine <=> 1,2-Diacyl-sn-glycerol. Phosphatidylethanolamine + H2O <=> 1,2-Diacyl-sn-glycerol + Ethanolamine phosphate (R02052, EC 3.1.4.62). Catalysed by sphingomyelin synthase / ceramide phosphoethanolamine synthase / phosphatidylethanolamine phospholipase C: SGMS2 (104578541); ceramide phosphoethanolamine synthase / phosphatidylethanolamine phospholipase C: SAMD8 (104569124).
* Phosphatidylethanolamine <=> Phosphatidyl-N-methylethanolamine. S-Adenosyl-L-methionine + Phosphatidylethanolamine <=> S-Adenosyl-L-homocysteine + Phosphatidyl-N-methylethanolamine (R02056, EC 2.1.1.17). Catalysed by phosphatidylethanolamine/phosphatidyl-N-methylethanolamine N-methyltransferase: PEMT (104580144).
* Phosphatidyl-N-methylethanolamine <=> Phosphatidyl-N-dimethylethanolamine. S-Adenosyl-L-methionine + Phosphatidyl-N-methylethanolamine <=> S-Adenosyl-L-homocysteine + Phosphatidyl-N-dimethylethanolamine (R03424, EC 2.1.1.71). Catalysed by phosphatidylethanolamine/phosphatidyl-N-methylethanolamine N-methyltransferase: PEMT.
* Phosphatidyl-N-dimethylethanolamine <=> Phosphatidylcholine. S-Adenosyl-L-methionine + Phosphatidyl-N-dimethylethanolamine <=> S-Adenosyl-L-homocysteine + Phosphatidylcholine (R01320, EC 2.1.1.71). Catalysed by phosphatidylethanolamine/phosphatidyl-N-methylethanolamine N-methyltransferase: PEMT.
* Phosphatidylethanolamine <=> 1,2-Diacyl-sn-glycerol. CDP-ethanolamine + 1,2-Diacyl-sn-glycerol <=> CMP + Phosphatidylethanolamine (R02057, EC 2.7.8.1). Catalysed by ethanolaminephosphotransferase: 104570831, SELENOI (104578064); choline/ethanolamine phosphotransferase: CEPT1 (104576853).
* Phosphatidylserine <=> Phosphatidylethanolamine. Phosphatidylethanolamine + L-Serine <=> Phosphatidylserine + Ethanolamine (R07376, EC 2.7.8.29). Catalysed by phosphatidylserine synthase 2: PTDSS2 (104574664).
* ADP <=> ATP. ATP + NDP <=> ADP + Nucleoside triphosphate (R00331, EC 2.7.4.6). Catalysed by nucleoside-diphosphate kinase: NME3 (104567112), 104570133, NME6 (104571161), NME7 (104574956), NME4 (104577894); adenylate/nucleoside-diphosphate kinase: AK9 (104577319).
* L-Ornithine <=> L-Glutamate 5-semialdehyde. L-Ornithine + 2-Oxoglutarate <=> L-Glutamate 5-semialdehyde + L-Glutamate (R00667, EC 2.6.1.13). Catalysed by ornithine--oxo-acid transaminase: OAT (104575037).
* L-Glutamate 5-semialdehyde <=> L-Glutamyl 5-phosphate. L-Glutamate 5-semialdehyde + Orthophosphate + NADP+ <=> L-Glutamyl 5-phosphate + NADPH + H+ (R03313, EC 1.2.1.41). Catalysed by delta-1-pyrroline-5-carboxylate synthetase: ALDH18A1.
* L-Ornithine <=> Putrescine. L-Ornithine <=> Putrescine + CO2 (R00670, EC 4.1.1.17). Catalysed by ornithine decarboxylase: ODC1 (104571443).
* N-Methylputrescine <=> 1-Methylpyrrolinium. N-Methylputrescine + Oxygen + H+ <=> 1-Methylpyrrolinium + Hydrogen peroxide + Ammonia (R04027, EC 1.4.3.21). Catalysed by primary-amine oxidase: AOC2.
* S-Adenosylmethioninamine + Putrescine <=> Spermidine. S-Adenosylmethioninamine + Putrescine <=> 5'-Methylthioadenosine + Spermidine (R01920, EC 2.5.1.16). Catalysed by spermidine synthase: SRM (104568503).
* sn-Glycerol 3-phosphate <=> Glycerone phosphate. sn-Glycerol 3-phosphate + NAD+ <=> Glycerone phosphate + NADH + H+ (R00842, EC 1.1.1.8). Catalysed by glycerol-3-phosphate dehydrogenase (NAD+): GPD1L (104572155), GPD1 (104575187), 104580026.
* sn-Glycerol 3-phosphate <=> Glycerone phosphate. sn-Glycerol 3-phosphate + FAD <=> Glycerone phosphate + FADH2 (R00848, EC 1.1.5.3). Catalysed by glycerol-3-phosphate dehydrogenase: GPD2 (104572349).
* sn-Glycerol 3-phosphate <=> 1-Acyl-sn-glycerol 3-phosphate. sn-Glycerol 3-phosphate + Acyl-CoA <=> 1-Acyl-sn-glycerol 3-phosphate + CoA (R00851, EC 2.3.1.15). Catalysed by glycerol-3-phosphate O-acyltransferase 1/2: GPAM (104566957); glycerol-3-phosphate O-acyltransferase 3/4: 104566403, AGPAT9 (104566405), GPAT4 (104574810).
* D-Ribulose 5-phosphate <=> D-Xylulose 5-phosphate (R01529, EC 5.1.3.1). Catalysed by ribulose-phosphate 3-epimerase: RPE (104575232).
* 4-Hydroxy-3-polyprenylbenzoate <=> 3,4-Dihydroxy-5-polyprenylbenzoate. 4-Hydroxy-3-polyprenylbenzoate + 2 Reduced [2Fe-2S] ferredoxin + Oxygen + 2 H+ <=> 3,4-Dihydroxy-5-polyprenylbenzoate + 2 Oxidized [2Fe-2S] ferredoxin + H2O (R08770, EC 1.14.15.45). Catalysed by 4-hydroxy-3-polyprenylbenzoate 5-hydroxylase / 2-methoxy-6-polyprenylphenol 4-hydroxylase: COQ6 (104579806).
* 3,4-Dihydroxy-5-polyprenylbenzoate <=> 3-Methoxy-4-hydroxy-5-polyprenylbenzoate. 3,4-Dihydroxy-5-polyprenylbenzoate + S-Adenosyl-L-methionine <=> 3-Methoxy-4-hydroxy-5-polyprenylbenzoate + S-Adenosyl-L-homocysteine (R08771, EC 2.1.1.114). Catalysed by polyprenyldihydroxybenzoate methyltransferase / 3-demethylubiquinol 3-O-methyltransferase: COQ3 (104566904).
* 3-Methoxy-4-hydroxy-5-polyprenylbenzoate <=> 2-Polyprenyl-6-methoxyphenol. 3-Methoxy-4-hydroxy-5-polyprenylbenzoate <=> 2-Polyprenyl-6-methoxyphenol + CO2 (R08772, EC 4.1.1.130). Catalysed by 4-hydroxy-3-methoxy-5-polyprenylbenzoate decarboxylase: COQ4 (104572823).
* 2-Polyprenyl-6-methoxyphenol <=> 2-Polyprenyl-6-methoxy-1,4-benzoquinone. 2-Polyprenyl-6-methoxyphenol + Oxygen <=> 2-Polyprenyl-6-methoxy-1,4-benzoquinone + H2O (R08773, EC 1.14.13.-). Catalysed by 4-hydroxy-3-polyprenylbenzoate 5-hydroxylase / 2-methoxy-6-polyprenylphenol 4-hydroxylase: COQ6.
* 2-Polyprenyl-6-methoxy-1,4-benzoquinone <=> 2-Polyprenyl-3-methyl-6-methoxy-1,4-benzoquinone. 2-Polyprenyl-6-methoxy-1,4-benzoquinone + S-Adenosyl-L-methionine <=> 2-Polyprenyl-3-methyl-6-methoxy-1,4-benzoquinone + S-Adenosyl-L-homocysteine (R08774). Catalysed by 2-methoxy-6-polyprenyl-1,4-benzoquinol methylase: COQ5.
* 2-Polyprenyl-3-methyl-6-methoxy-1,4-benzoquinone <=> 2-Polyprenyl-3-methyl-5-hydroxy-6-methoxy-1,4-benzoquinone. 2-Polyprenyl-3-methyl-6-methoxy-1,4-benzoquinone + Reduced acceptor + Oxygen <=> 2-Polyprenyl-3-methyl-5-hydroxy-6-methoxy-1,4-benzoquinone + Acceptor + H2O (R08775, EC 1.14.13.-). Catalysed by 3-demethoxyubiquinol 3-hydroxylase: COQ7.
* 2-Polyprenyl-3-methyl-5-hydroxy-6-methoxy-1,4-benzoquinone <=> Ubiquinone. 2-Polyprenyl-3-methyl-5-hydroxy-6-methoxy-1,4-benzoquinone + S-Adenosyl-L-methionine <=> Ubiquinone + S-Adenosyl-L-homocysteine (R08781, EC 2.1.1.64). Catalysed by polyprenyldihydroxybenzoate methyltransferase / 3-demethylubiquinol 3-O-methyltransferase: COQ3.
* 2-Polyprenyl-3-methyl-6-methoxy-1,4-benzoquinone <=> 2-Polyprenyl-3-methyl-5-hydroxy-6-methoxy-1,4-benzoquinone. 2-Polyprenyl-3-methyl-6-methoxy-1,4-benzoquinone + NADH + Oxygen <=> 2-Polyprenyl-3-methyl-5-hydroxy-6-methoxy-1,4-benzoquinone + NAD+ + H2O (R13408, EC 1.14.13.253). Catalysed by 3-demethoxyubiquinone 3-hydroxylase (NADH): COQ7.
* D-Fructose 6-phosphate <=> D-Fructose 1,6-bisphosphate. ATP + D-Fructose 6-phosphate <=> ADP + D-Fructose 1,6-bisphosphate (R00756, EC 2.7.1.11). Catalysed by 6-phosphofructokinase 1: PFKL (104565777), PFKP (104575771).
* D-Fructose 1,6-bisphosphate <=> Glycerone phosphate + D-Glyceraldehyde 3-phosphate (R01068, EC 4.1.2.13). Catalysed by fructose-bisphosphate aldolase, class I: ALDOC (104565485), ALDOA (104569545), ALDOB (104572197).
* D-Glyceraldehyde 3-phosphate <=> Glycerone phosphate (R01015, EC 5.3.1.1). Catalysed by triosephosphate isomerase (TIM): TPI1 (104565662).
* D-Glyceraldehyde 3-phosphate <=> 3-Phospho-D-glyceroyl phosphate. D-Glyceraldehyde 3-phosphate + Orthophosphate + NAD+ <=> 3-Phospho-D-glyceroyl phosphate + NADH + H+ (R01061, EC 1.2.1.12). Catalysed by glyceraldehyde 3-phosphate dehydrogenase (phosphorylating): GAPDH (104574639).
* D-Glyceraldehyde 3-phosphate + D-Fructose 6-phosphate <=> D-Erythrose 4-phosphate + D-Xylulose 5-phosphate. D-Fructose 6-phosphate + D-Glyceraldehyde 3-phosphate <=> D-Erythrose 4-phosphate + D-Xylulose 5-phosphate (R01067, EC 2.2.1.1). Catalysed by transketolase: TKT (104573771).
* D-Glyceraldehyde 3-phosphate + Sedoheptulose 7-phosphate <=> D-Xylulose 5-phosphate + D-Ribose 5-phosphate. Sedoheptulose 7-phosphate + D-Glyceraldehyde 3-phosphate <=> D-Ribose 5-phosphate + D-Xylulose 5-phosphate (R01641, EC 2.2.1.1). Catalysed by transketolase: TKT.
* D-Ribose 5-phosphate <=> 5-Phospho-alpha-D-ribose 1-diphosphate. ATP + D-Ribose 5-phosphate <=> AMP + 5-Phospho-alpha-D-ribose 1-diphosphate (R01049, EC 2.7.6.1). Catalysed by ribose-phosphate pyrophosphokinase: PRPS2 (104580783).
* D-Ribose 5-phosphate <=> D-Ribulose 5-phosphate (R01056, EC 5.3.1.6). Catalysed by ribose 5-phosphate isomerase A: RPIA (104567784).
* D-Glyceraldehyde 3-phosphate + Sedoheptulose 7-phosphate <=> D-Erythrose 4-phosphate + D-Fructose 6-phosphate. Sedoheptulose 7-phosphate + D-Glyceraldehyde 3-phosphate <=> D-Erythrose 4-phosphate + D-Fructose 6-phosphate (R08575, EC 2.2.1.2). Catalysed by transaldolase: TALDO1 (104580059).
* D-Fructose 6-phosphate <=> D-Fructose 1,6-bisphosphate. D-Fructose 1,6-bisphosphate + H2O <=> D-Fructose 6-phosphate + Orthophosphate (R00762, EC 3.1.3.11). Catalysed by fructose-1,6-bisphosphatase I: FBP2 (104571309), FBP1 (104571310).
* L-2-Aminoadipate <=> 2-Oxoadipate. L-2-Aminoadipate + 2-Oxoglutarate <=> 2-Oxoadipate + L-Glutamate (R01939, EC 2.6.1.39). Catalysed by kynurenine/2-aminoadipate aminotransferase: AADAT (104576481).
* 2-Oxoadipate <=> Glutaryl-CoA. 2-Oxoadipate + CoA + NAD+ <=> Glutaryl-CoA + CO2 + NADH + H+ (R01933, EC 1.2.1.-). Catalysed by dihydrolipoyl dehydrogenase: DLD; 2-oxoglutarate dehydrogenase E2 component (dihydrolipoamide succinyltransferase): DLST; 2-oxoadipate dehydrogenase E1 component: DHTKD1 (104569299).
* L-2-Aminoadipate 6-semialdehyde <=> N6-(L-1,3-Dicarboxypropyl)-L-lysine. N6-(L-1,3-Dicarboxypropyl)-L-lysine + NAD+ + H2O <=> L-Glutamate + L-2-Aminoadipate 6-semialdehyde + NADH + H+ (R02313, EC 1.5.1.9). Catalysed by alpha-aminoadipic semialdehyde synthase: AASS (104578451).
* N6-(L-1,3-Dicarboxypropyl)-L-lysine <=> L-Lysine. N6-(L-1,3-Dicarboxypropyl)-L-lysine + NADP+ + H2O <=> L-Lysine + 2-Oxoglutarate + NADPH + H+ (R00716, EC 1.5.1.8). Catalysed by alpha-aminoadipic semialdehyde synthase: AASS.
* L-2-Aminoadipate <=> L-2-Aminoadipate 6-semialdehyde. L-2-Aminoadipate 6-semialdehyde + NAD+ + H2O <=> L-2-Aminoadipate + NADH + H+ (R03102, EC 1.2.1.31). Catalysed by aldehyde dehydrogenase family 7 member A1: ALDH7A1.
* L-2-Aminoadipate <=> L-2-Aminoadipate 6-semialdehyde. L-2-Aminoadipate 6-semialdehyde + NADP+ + H2O <=> L-2-Aminoadipate + NADPH + H+ (R03103, EC 1.2.1.31). Catalysed by aldehyde dehydrogenase family 7 member A1: ALDH7A1.
* Cephalosporin C <=> (7R)-7-(5-Carboxy-5-oxopentanoyl)aminocephalosporinate. Cephalosporin C + H2O + Oxygen <=> (7R)-7-(5-Carboxy-5-oxopentanoyl)aminocephalosporinate + Ammonia + Hydrogen peroxide (R07400, EC 1.4.3.3). Catalysed by D-amino-acid oxidase: DAO (104569221).
* S-Adenosyl-L-methionine <=> S-Adenosylmethioninamine. S-Adenosyl-L-methionine + H+ <=> S-Adenosylmethioninamine + CO2 (R00178, EC 4.1.1.50). Catalysed by S-adenosylmethionine decarboxylase: AMD1 (104573163).
* L-Arginine <=> Urea + L-Ornithine. L-Arginine + H2O <=> L-Ornithine + Urea (R00551, EC 3.5.3.1). Catalysed by arginase: ARG2 (104575509).
* L-Arginine <=> L-Citrulline. 2 L-Arginine + 4 Oxygen + 3 NADPH + 3 H+ <=> 2 Nitric oxide + 2 L-Citrulline + 3 NADP+ + 4 H2O (R00557, EC 1.14.13.39). Catalysed by nitric-oxide synthase, brain: NOS1 (104566767); nitric-oxide synthase, inducible: NOS2 (104580601).
* L-Arginine <=> Agmatine. L-Arginine <=> Agmatine + CO2 (R00566, EC 4.1.1.19). Catalysed by arginine decarboxylase: AZIN2 (104573002).
* Propanoyl-CoA <=> (S)-Methylmalonyl-CoA. ATP + Propanoyl-CoA + HCO3- <=> ADP + Orthophosphate + (S)-Methylmalonyl-CoA (R01859, EC 6.4.1.3). Catalysed by propionyl-CoA carboxylase alpha subunit: PCCA (104574059); propionyl-CoA carboxylase beta subunit: PCCB (104571544).
* Isocitrate <=> 2-Oxoglutarate. Isocitrate + NAD+ <=> 2-Oxoglutarate + CO2 + NADH + H+ (R00709, EC 1.1.1.41). Catalysed by isocitrate dehydrogenase (NAD+): IDH3A (104572742), IDH3B (104580042).
* Isocitrate <=> Oxalosuccinate. Isocitrate + NADP+ <=> Oxalosuccinate + NADPH + H+ (R01899, EC 1.1.1.42). Catalysed by isocitrate dehydrogenase: IDH1 (104573210).
* Oxalosuccinate <=> 2-Oxoglutarate. Oxalosuccinate <=> 2-Oxoglutarate + CO2 (R00268, EC 1.1.1.42). Catalysed by isocitrate dehydrogenase: IDH1.
* (S)-Malate <=> Fumarate. (S)-Malate <=> Fumarate + H2O (R01082, EC 4.2.1.2). Catalysed by fumarate hydratase, class II: FH (104570384).
* D-Glucose 1-phosphate <=> alpha-D-Glucose 6-phosphate (R00959, EC 5.4.2.2). Catalysed by phosphoglucomutase: PGM1 (104576291); phosphoglucomutase / phosphopentomutase: PGM2 (104570171).
* alpha-D-Glucose 6-phosphate <=> beta-D-Glucose 6-phosphate (R02739, EC 5.3.1.9). Catalysed by glucose-6-phosphate isomerase: GPI (104566700).
* beta-D-Glucose 6-phosphate <=> D-Glucono-1,5-lactone 6-phosphate. beta-D-Glucose 6-phosphate + NADP+ <=> D-Glucono-1,5-lactone 6-phosphate + NADPH + H+ (R02736, EC 1.1.1.363, 1.1.1.49). Catalysed by hexose-6-phosphate dehydrogenase: H6PD (104565768).
* D-Glucono-1,5-lactone 6-phosphate <=> 6-Phospho-D-gluconate. D-Glucono-1,5-lactone 6-phosphate + H2O <=> 6-Phospho-D-gluconate (R02035, EC 3.1.1.31). Catalysed by 6-phosphogluconolactonase: PGLS (104565304); hexose-6-phosphate dehydrogenase: H6PD.
* 6-Phospho-D-gluconate <=> D-Ribulose 5-phosphate. 6-Phospho-D-gluconate + NADP+ <=> D-Ribulose 5-phosphate + CO2 + NADPH + H+ (R01528, EC 1.1.1.44). Catalysed by 6-phosphogluconate dehydrogenase: PGD (104573811).
* 6-Phospho-D-gluconate <=> D-Ribulose 5-phosphate. 6-Phospho-D-gluconate + NAD+ <=> D-Ribulose 5-phosphate + CO2 + NADH + H+ (R10221, EC 1.1.1.343). Catalysed by 6-phosphogluconate dehydrogenase: PGD.
* alpha-D-Glucose 6-phosphate <=> beta-D-Fructose 6-phosphate (R02740, EC 5.3.1.9). Catalysed by glucose-6-phosphate isomerase: GPI.
* alpha-D-Glucose 6-phosphate <=> D-Fructose 6-phosphate (R13199, EC 5.3.1.9). Catalysed by glucose-6-phosphate isomerase: GPI.
* D-Glucose 1-phosphate <=> D-Glucose 6-phosphate (R08639, EC 5.4.2.2). Catalysed by phosphoglucomutase: PGM1.
* D-Glucose 6-phosphate <=> D-Glucose. ATP + D-Glucose <=> ADP + D-Glucose 6-phosphate (R00299, EC 2.7.1.1, 2.7.1.2). Catalysed by hexokinase: 104565631, HK3 (104572030), 104577765; glucokinase: GCK (104576790).
* D-Glucono-1,5-lactone <=> D-Gluconic acid. D-Glucono-1,5-lactone + H2O <=> D-Gluconic acid (R01519, EC 3.1.1.17). Catalysed by gluconolactonase: RGN (104574070), 104574071.
* D-Gluconic acid <=> 6-Phospho-D-gluconate. ATP + D-Gluconic acid <=> ADP + 6-Phospho-D-gluconate (R01737, EC 2.7.1.12). Catalysed by gluconokinase: IDNK (104572626).
* D-Glucose 6-phosphate <=> D-Glucose. D-Glucose 6-phosphate + H2O <=> D-Glucose + Orthophosphate (R00303, EC 3.1.3.9). Catalysed by glucose-6-phosphatase: G6PC2 (104573523).
* D-Glucose 6-phosphate <=> D-Fructose 6-phosphate (R00771, EC 5.3.1.9). Catalysed by glucose-6-phosphate isomerase: GPI.
* 1D-myo-Inositol 3-phosphate <=> myo-Inositol. 1D-myo-Inositol 3-phosphate + H2O <=> myo-Inositol + Orthophosphate (R01187, EC 3.1.3.25). Catalysed by myo-inositol-1(or 4)-monophosphatase: IMPA1 (104566962), IMPA2 (104574022).
* Starch <=> D-Glucose 1-phosphate. Starch + Orthophosphate <=> Amylose + D-Glucose 1-phosphate (R02111, EC 2.4.1.1). Catalysed by glycogen phosphorylase: PYGL (104567249), PYGB (104570657); glycogen debranching enzyme: AGL (104566926).
* Starch <=> Maltose + Dextrin. Starch <=> Dextrin + Maltose (R02112, EC 3.2.1.1). Catalysed by alpha-amylase: 104569209, 104569210.
* Maltodextrin <=> Maltose. Maltodextrin + H2O <=> Maltose (R11262, EC 3.2.1.1). Catalysed by alpha-amylase: 104569209, 104569210.
* Succinate <=> Succinyl-CoA. GTP + Succinate + CoA <=> GDP + Orthophosphate + Succinyl-CoA (R00432, EC 6.2.1.4). Catalysed by succinyl-CoA synthetase alpha subunit: SUCLG1 (104567783); succinyl-CoA synthetase beta subunit: SUCLA2 (104576171).
* Succinate <=> Succinyl-CoA. ITP + Succinate + CoA <=> IDP + Orthophosphate + Succinyl-CoA (R00727, EC 6.2.1.4). Catalysed by succinyl-CoA synthetase alpha subunit: SUCLG1; succinyl-CoA synthetase beta subunit: SUCLA2.
* Succinate <=> Fumarate. Quinone + Succinate <=> Hydroquinone + Fumarate (R02164, EC 1.3.5.1). Catalysed by succinate dehydrogenase (ubiquinone) flavoprotein subunit: SDHA (104570382); succinate dehydrogenase (ubiquinone) iron-sulfur subunit: SDHB (104567546); succinate dehydrogenase (ubiquinone) cytochrome b560 subunit: SDHC (104571405); succinate dehydrogenase (ubiquinone) membrane anchor subunit: SDHD (104572284).
* L-Threonine <=> 2-Oxobutanoate. L-Threonine <=> 2-Oxobutanoate + Ammonia (R00996, EC 4.3.1.19). Catalysed by threonine dehydratase: SRR; L-serine/L-threonine ammonia-lyase: SDSL.
* Fe-coproporphyrin III <=> Coproporphyrin III. Fe-coproporphyrin III + 2 H+ <=> Coproporphyrin III + Fe2+ (R11329, EC 4.99.1.9). Catalysed by protoporphyrin/coproporphyrin ferrochelatase: FECH.
* Aminofructose 6-phosphate <=> Iminoerythrose 4-phosphate. Aminofructose 6-phosphate + D-Ribose 5-phosphate <=> Iminoerythrose 4-phosphate + Sedoheptulose 7-phosphate (R06590, EC 2.2.1.1). Catalysed by transketolase: TKT.
* Cadaverine <=> 5-Aminopentanal. Cadaverine + H2O + Oxygen <=> 5-Aminopentanal + Ammonia + Hydrogen peroxide (R06740, EC 1.4.3.21). Catalysed by primary-amine oxidase: AOC2.
* AMP <=> ADP. ADP + H2O <=> AMP + Orthophosphate (R00122, EC 3.6.1.5). Catalysed by apyrase: ENTPD1, ENTPD3, ENTPD8, 104573547, 104573548.
* AMP <=> ADP. ATP + AMP <=> 2 ADP (R00127, EC 2.7.4.3). Catalysed by adenylate kinase: AK7 (104568010), AK5 (104571275), AK2 (104573000), AK8 (104579943); adenylate kinase: 104569691, AK6 (104571095); adenylate/nucleoside-diphosphate kinase: AK9.
* AMP <=> IMP. AMP + H2O <=> IMP + Ammonia (R00181, EC 3.5.4.6). Catalysed by AMP deaminase: AMPD3 (104566673), AMPD2 (104566842), AMPD1 (104573974).
* IMP <=> 1-(5'-Phosphoribosyl)-5-formamido-4-imidazolecarboxamide. IMP + H2O <=> 1-(5'-Phosphoribosyl)-5-formamido-4-imidazolecarboxamide (R01127, EC 3.5.4.10). Catalysed by phosphoribosylaminoimidazolecarboxamide formyltransferase / IMP cyclohydrolase: ATIC (104572310).
* IMP <=> Xanthosine 5'-phosphate. IMP + NAD+ + H2O <=> Xanthosine 5'-phosphate + NADH + H+ (R01130, EC 1.1.1.205). Catalysed by IMP dehydrogenase: IMPDH2 (104574273).
* Xanthosine 5'-phosphate <=> Xanthine. Xanthosine 5'-phosphate + Diphosphate <=> Xanthine + 5-Phospho-alpha-D-ribose 1-diphosphate (R02142, EC 2.4.2.8). Catalysed by hypoxanthine phosphoribosyltransferase: 104566735, HPRT1 (104577711).
* Xanthosine 5'-phosphate <=> Xanthosine. Xanthosine 5'-phosphate + H2O <=> Xanthosine + Orthophosphate (R02719, EC 3.1.3.5). Catalysed by 5'-nucleotidase: NT5C1B (104567842), NT5C (104569163), 104570703, NT5C2 (104577476), NT5C1A (104578797), NT5M (104580149); 5'-nucleotidase: NT5E (104571723).
* Xanthosine <=> Xanthine. Xanthosine + Orthophosphate <=> Xanthine + alpha-D-Ribose 1-phosphate (R02297, EC 2.4.2.1). Catalysed by purine-nucleoside phosphorylase: PNP (104578229).
* AMP <=> ADP. Nucleoside triphosphate + AMP <=> NDP + ADP (R00333, EC 2.7.4.10). Catalysed by nucleoside-triphosphate--adenylate kinase: AK3 (104570145).
* L-Asparagine <=> L-Aspartate. L-Asparagine + H2O <=> L-Aspartate + Ammonia (R00485, EC 3.5.1.1). Catalysed by L-asparaginase / beta-aspartyl-peptidase: ASRGL1 (104565330).
* Sulfate <=> Adenylyl sulfate. ATP + Sulfate <=> Diphosphate + Adenylyl sulfate (R00529, EC 2.7.7.4). Catalysed by 3'-phosphoadenosine 5'-phosphosulfate synthase: PAPSS2 (104573664), PAPSS1 (104578549).
* N-Acetylornithine <=> L-Ornithine. N-Acetylornithine + H2O <=> Acetate + L-Ornithine (R00669, EC 3.5.1.14). Catalysed by aminoacylase: ACY1 (104576641).
* (S)-Lactate <=> Pyruvate. (S)-Lactate + NAD+ <=> Pyruvate + NADH + H+ (R00703, EC 1.1.1.27). Catalysed by L-lactate dehydrogenase: LDHB (104570544), LDHA (104575388).
* Ethanol <=> Acetaldehyde. Ethanol + NADP+ <=> Acetaldehyde + NADPH + H+ (R00746, EC 1.1.1.2). Catalysed by alcohol dehydrogenase (NADP+): AKR1A1 (104580619).
* Ethanol <=> Acetaldehyde. Ethanol + NAD+ <=> Acetaldehyde + NADH + H+ (R00754, EC 1.1.1.1). Catalysed by S-(hydroxymethyl)glutathione dehydrogenase / alcohol dehydrogenase: ADH5 (104572366), 104579628.
* 5-Phosphoribosylamine <=> 5-Phospho-alpha-D-ribose 1-diphosphate. 5-Phosphoribosylamine + Diphosphate + L-Glutamate <=> L-Glutamine + 5-Phospho-alpha-D-ribose 1-diphosphate + H2O (R01072, EC 2.4.2.14). Catalysed by amidophosphoribosyltransferase: PPAT (104572983).
* L-Leucine <=> 4-Methyl-2-oxopentanoate. L-Leucine + 2-Oxoglutarate <=> 4-Methyl-2-oxopentanoate + L-Glutamate (R01090, EC 2.6.1.42). Catalysed by branched-chain amino acid aminotransferase: BCAT1.
* Butanoyl-CoA <=> Crotonoyl-CoA. Butanoyl-CoA + FAD <=> FADH2 + Crotonoyl-CoA (R01175, EC 1.3.3.6, 1.3.8.1, 1.3.8.7). Catalysed by acyl-CoA oxidase: ACOX1, ACOX3; butyryl-CoA dehydrogenase: ACADS (104581134); acyl-CoA dehydrogenase: ACADM (104569666); short-chain 2-methylacyl-CoA dehydrogenase: ACADSB (104577932).
* alpha-D-Glucose <=> beta-D-Glucose (R01602, EC 5.1.3.3). Catalysed by aldose 1-epimerase: GALM (104570189).
* beta-D-Glucose <=> beta-D-Glucose 6-phosphate. ATP + beta-D-Glucose <=> ADP + beta-D-Glucose 6-phosphate (R01600, EC 2.7.1.1, 2.7.1.2). Catalysed by hexokinase: 104565631, HK3, 104577765; glucokinase: GCK.
* beta-D-Glucose <=> beta-D-Glucose 6-phosphate. beta-D-Glucose + ADP <=> beta-D-Glucose 6-phosphate + AMP (R09086, EC 2.7.1.147). Catalysed by ADP-dependent glucokinase: ADPGK (104576860).
* alpha-D-Glucose <=> alpha-D-Glucose 6-phosphate. ATP + alpha-D-Glucose <=> ADP + alpha-D-Glucose 6-phosphate (R01786, EC 2.7.1.1, 2.7.1.2). Catalysed by hexokinase: 104565631, HK3, 104577765; glucokinase: GCK.
* (S)-3-Hydroxybutanoyl-CoA <=> Acetoacetyl-CoA. (S)-3-Hydroxybutanoyl-CoA + NAD+ <=> Acetoacetyl-CoA + NADH + H+ (R01975, EC 1.1.1.35). Catalysed by 3-hydroxyacyl-CoA dehydrogenase: HADH (104578547); enoyl-CoA hydratase / 3-hydroxyacyl-CoA dehydrogenase / 3,2-trans-enoyl-CoA isomerase: EHHADH (104565507).
* 2-Hexaprenyl-3-methyl-5-hydroxy-6-methoxy-1,4-benzoquinone <=> Ubiquinone-6. 2-Hexaprenyl-3-methyl-5-hydroxy-6-methoxy-1,4-benzoquinone + S-Adenosyl-L-methionine <=> Ubiquinone-6 + S-Adenosyl-L-homocysteine (R02175, EC 2.1.1.64). Catalysed by polyprenyldihydroxybenzoate methyltransferase / 3-demethylubiquinol 3-O-methyltransferase: COQ3.
* Bilirubin <=> Bilirubin beta-diglucuronide. 2 UDP-glucuronate + Bilirubin <=> 2 UDP + Bilirubin beta-diglucuronide (R02389, EC 2.4.1.17). Catalysed by glucuronosyltransferase: 104573235, 104575493.
* Bilirubin beta-diglucuronide <=> D-Urobilinogen. Bilirubin beta-diglucuronide + 2 H2O + 3 Reduced acceptor <=> D-Urobilinogen + 2 D-Glucuronate + 3 Acceptor (R04979, EC 3.2.1.31). Catalysed by beta-glucuronidase: GUSB (104567833).
* Bilirubin <=> Biliverdin. Bilirubin + NAD+ <=> Biliverdin + NADH + H+ (R02391, EC 1.3.1.24). Catalysed by biliverdin reductase: BLVRA (104576394); biliverdin reductase / flavin reductase: BLVRB (104572768).
* Bilirubin <=> Biliverdin. Bilirubin + NADP+ <=> Biliverdin + NADPH + H+ (R02393, EC 1.3.1.24). Catalysed by biliverdin reductase: BLVRA; biliverdin reductase / flavin reductase: BLVRB.
* Prunasin <=> Mandelonitrile. Prunasin + H2O <=> Mandelonitrile + D-Glucose (R02558, EC 3.2.1.21). Catalysed by beta-glucosidase: 104568695.
* Long-chain acyl-CoA <=> Long-chain fatty acid. Long-chain acyl-CoA + H2O <=> Long-chain fatty acid + CoA (R09450, EC 3.1.2.2). Catalysed by acyl-coenzyme A thioesterase 1/2/4: 104576314, 104578702, 104578703, 104578704; acyl-coenzyme A thioesterase 7: ACOT7 (104570538).
* Long-chain acyl-CoA <=> Long-chain alcohol. Long-chain acyl-CoA + 2 NADPH + 2 H+ <=> Long-chain alcohol + 2 NADP+ + CoA (R10104, EC 1.2.1.84). Catalysed by alcohol-forming fatty acyl-CoA reductase: FAR2 (104572029), FAR1 (104572994).
* Prunasin <=> Amygdalin. Prunasin + D-Glucose <=> Amygdalin + H2O (R02985, EC 3.2.1.21). Catalysed by beta-glucosidase: 104568695.
* (S)-3-Hydroxybutanoyl-CoA <=> Crotonoyl-CoA. (S)-3-Hydroxybutanoyl-CoA <=> Crotonoyl-CoA + H2O (R03026, EC 4.2.1.17). Catalysed by enoyl-CoA hydratase: ECHS1 (104566852); enoyl-CoA hydratase / 3-hydroxyacyl-CoA dehydrogenase / 3,2-trans-enoyl-CoA isomerase: EHHADH; enoyl-CoA hydratase / long-chain 3-hydroxyacyl-CoA dehydrogenase: HADHA (104568022).
* (S)-2-Methylbutanoyl-CoA <=> 2-Methylbut-2-enoyl-CoA. (S)-2-Methylbutanoyl-CoA + Acceptor <=> 2-Methylbut-2-enoyl-CoA + Reduced acceptor (R03172, EC 1.3.8.1, 1.3.8.5, 1.3.8.7). Catalysed by butyryl-CoA dehydrogenase: ACADS; acyl-CoA dehydrogenase: ACADM; short-chain 2-methylacyl-CoA dehydrogenase: ACADSB.
* Links (S)-2-Methylbutanoyl-CoA and CoA. (S)-2-Methylbutanoyl-CoA + Enzyme N6-(dihydrolipoyl)lysine <=> CoA + [Dihydrolipoyllysine-residue (2-methylpropanoyl)transferase] S-(2-methylbutanoyl)dihydrolipoyllysine (R03174, EC 2.3.1.168). Catalysed by 2-oxoisovalerate dehydrogenase E2 component (dihydrolipoyl transacylase): DBT (104566931).
* Calcidiol <=> Vitamin D3. Calcidiol + [Oxidized NADPH---hemoprotein reductase] + H2O <=> Vitamin D3 + [Reduced NADPH---hemoprotein reductase] + Oxygen (R03611, EC 1.14.14.24). Catalysed by vitamin D 25-hydroxylase: CYP2R1 (104578017).
* 5-Phosphoribosylamine <=> 5'-Phosphoribosylglycinamide. ATP + 5-Phosphoribosylamine + Glycine <=> ADP + Orthophosphate + 5'-Phosphoribosylglycinamide (R04144, EC 6.3.4.13). Catalysed by phosphoribosylamine--glycine ligase / phosphoribosylglycinamide formyltransferase / phosphoribosylformylglycinamidine cyclo-ligase: 104566670, 104566671.
* 5'-Phosphoribosylglycinamide <=> 5'-Phosphoribosyl-N-formylglycinamide. 10-Formyltetrahydrofolate + 5'-Phosphoribosylglycinamide <=> Tetrahydrofolate + 5'-Phosphoribosyl-N-formylglycinamide (R04325, EC 2.1.2.2). Catalysed by phosphoribosylamine--glycine ligase / phosphoribosylglycinamide formyltransferase / phosphoribosylformylglycinamidine cyclo-ligase: 104566670, 104566671.
* 2-(Formamido)-N1-(5'-phosphoribosyl)acetamidine <=> Aminoimidazole ribotide. ATP + 2-(Formamido)-N1-(5'-phosphoribosyl)acetamidine <=> ADP + Orthophosphate + Aminoimidazole ribotide (R04208, EC 6.3.3.1). Catalysed by phosphoribosylamine--glycine ligase / phosphoribosylglycinamide formyltransferase / phosphoribosylformylglycinamidine cyclo-ligase: 104566670, 104566671.
* 1-(5-Phospho-D-ribosyl)-5-amino-4-imidazolecarboxylate <=> Aminoimidazole ribotide. 1-(5-Phospho-D-ribosyl)-5-amino-4-imidazolecarboxylate <=> Aminoimidazole ribotide + CO2 (R04209, EC 4.1.1.21). Catalysed by phosphoribosylaminoimidazole carboxylase / phosphoribosylaminoimidazole-succinocarboxamide synthase: 104572965.
* 1-(5-Phospho-D-ribosyl)-5-amino-4-imidazolecarboxylate <=> 1-(5'-Phosphoribosyl)-5-amino-4-(N-succinocarboxamide)-imidazole. ATP + 1-(5-Phospho-D-ribosyl)-5-amino-4-imidazolecarboxylate + L-Aspartate <=> ADP + Orthophosphate + 1-(5'-Phosphoribosyl)-5-amino-4-(N-succinocarboxamide)-imidazole (R04591, EC 6.3.2.6). Catalysed by phosphoribosylaminoimidazole carboxylase / phosphoribosylaminoimidazole-succinocarboxamide synthase: 104572965.
* 1-(5'-Phosphoribosyl)-5-amino-4-(N-succinocarboxamide)-imidazole <=> 1-(5'-Phosphoribosyl)-5-amino-4-imidazolecarboxamide. 1-(5'-Phosphoribosyl)-5-amino-4-(N-succinocarboxamide)-imidazole <=> Fumarate + 1-(5'-Phosphoribosyl)-5-amino-4-imidazolecarboxamide (R04559, EC 4.3.2.2). Catalysed by adenylosuccinate lyase: ADSL (104574095).
* 1-(5'-Phosphoribosyl)-5-amino-4-imidazolecarboxamide <=> 1-(5'-Phosphoribosyl)-5-formamido-4-imidazolecarboxamide. 10-Formyltetrahydrofolate + 1-(5'-Phosphoribosyl)-5-amino-4-imidazolecarboxamide <=> Tetrahydrofolate + 1-(5'-Phosphoribosyl)-5-formamido-4-imidazolecarboxamide (R04560, EC 2.1.2.3). Catalysed by phosphoribosylaminoimidazolecarboxamide formyltransferase / IMP cyclohydrolase: ATIC.
* (2S,3S)-3-Hydroxy-2-methylbutanoyl-CoA <=> 2-Methylacetoacetyl-CoA. (2S,3S)-3-Hydroxy-2-methylbutanoyl-CoA + NAD+ <=> 2-Methylacetoacetyl-CoA + NADH + H+ (R04203, EC 1.1.1.35). Catalysed by 3-hydroxyacyl-CoA dehydrogenase: HADH; enoyl-CoA hydratase / 3-hydroxyacyl-CoA dehydrogenase / 3,2-trans-enoyl-CoA isomerase: EHHADH.
* (2S,3S)-3-Hydroxy-2-methylbutanoyl-CoA <=> 2-Methylbut-2-enoyl-CoA. (2S,3S)-3-Hydroxy-2-methylbutanoyl-CoA <=> 2-Methylbut-2-enoyl-CoA + H2O (R04204, EC 4.2.1.17). Catalysed by enoyl-CoA hydratase: ECHS1; enoyl-CoA hydratase / 3-hydroxyacyl-CoA dehydrogenase / 3,2-trans-enoyl-CoA isomerase: EHHADH; enoyl-CoA hydratase / long-chain 3-hydroxyacyl-CoA dehydrogenase: HADHA.
* Lathosterol <=> 7-Dehydrocholesterol. Lathosterol + 2 Ferrocytochrome b5 + Oxygen + 2 H+ <=> 7-Dehydrocholesterol + 2 Ferricytochrome b5 + 2 H2O (R07215, EC 1.14.19.20). Catalysed by Delta7-sterol 5-desaturase: SC5D.
* 1,7-Dimethylxanthine <=> 5-Acetylamino-6-formylamino-3-methyluracil (R07940, EC 2.3.1.5). Catalysed by arylamine N-acetyltransferase: 104567368, 104567369, 104567370.
* 1,7-Dimethylxanthine <=> 1,7-Dimethyluric acid. 1,7-Dimethylxanthine + Oxygen + H2O <=> 1,7-Dimethyluric acid + Hydrogen peroxide (R07977, EC 1.17.3.2). Catalysed by xanthine dehydrogenase/oxidase: XDH (104570938).
* alpha-D-Glucose <=> alpha-D-Glucose 6-phosphate. alpha-D-Glucose + ADP <=> alpha-D-Glucose 6-phosphate + AMP (R09085, EC 2.7.1.147). Catalysed by ADP-dependent glucokinase: ADPGK.
* Very-long-chain (3R)-3-hydroxyacyl-CoA <=> Very-long-chain 3-oxoacyl-CoA. Very-long-chain (3R)-3-hydroxyacyl-CoA + NADP+ <=> Very-long-chain 3-oxoacyl-CoA + NADPH + H+ (R10826, EC 1.1.1.330). Catalysed by 17beta-estradiol 17-dehydrogenase / very-long-chain 3-oxoacyl-CoA reductase: HSD17B12 (104565067).
* Very-long-chain (3R)-3-hydroxyacyl-CoA <=> Very-long-chain trans-2,3-dehydroacyl-CoA. Very-long-chain (3R)-3-hydroxyacyl-CoA <=> Very-long-chain trans-2,3-dehydroacyl-CoA + H2O (R10827, EC 4.2.1.134). Catalysed by very-long-chain (3R)-3-hydroxyacyl-CoA dehydratase: HACD3 (104573921), HACD2 (104573968), HACD4 (104578606), HACD1 (104580255).
* Very-long-chain trans-2,3-dehydroacyl-CoA <=> Very-long-chain acyl-CoA. Very-long-chain acyl-CoA + NADP+ <=> Very-long-chain trans-2,3-dehydroacyl-CoA + NADPH + H+ (R10828, EC 1.3.1.93). Catalysed by very-long-chain enoyl-CoA reductase: TECR (104569176).
* UDP-glucose <=> D-Glucose 1-phosphate. UDP-glucose + H2O <=> UMP + D-Glucose 1-phosphate (R00287, EC 3.6.1.9). Catalysed by ectonucleotide pyrophosphatase/phosphodiesterase family member 1/3: ENPP3 (104577646), ENPP1 (104577657).
* UDP-glucose <=> D-Glucose 1-phosphate. UTP + D-Glucose 1-phosphate <=> Diphosphate + UDP-glucose (R00289, EC 2.7.7.9). Catalysed by UTP--glucose-1-phosphate uridylyltransferase: UGP2 (104568954).
* UDP-glucose <=> Amylose. UDP-glucose + Amylose <=> UDP + Amylose (R00292, EC 2.4.1.11). Catalysed by glycogen synthase: GYS2 (104572878); glycogenin: GYG1 (104569891), GYG2 (104572612).
* D-Fructose <=> D-Fructose 6-phosphate. ATP + D-Fructose <=> ADP + D-Fructose 6-phosphate (R00760, EC 2.7.1.1). Catalysed by hexokinase: 104565631, HK3, 104577765.
* Sucrose <=> D-Fructose. Sucrose + H2O <=> D-Fructose + D-Glucose (R00801, EC 3.2.1.20). Catalysed by alpha-glucosidase: 104574800; maltase-glucoamylase: 104564677; lysosomal alpha-glucosidase: GAA (104579017); neutral alpha-glucosidase C: GANC (104577431).
* Episterol + 2 Ferrocytochrome b5 + Oxygen + 2 H+ <=> 5,7,24(28)-Ergostatrienol + 2 Ferricytochrome b5 + 2 H2O (R07505). Catalysed by Delta7-sterol 5-desaturase: SC5D.
* Enzyme N6-(dihydrolipoyl)lysine + NAD+ <=> Enzyme N6-(lipoyl)lysine + NADH + H+ (R07618, EC 1.8.1.4). Catalysed by dihydrolipoyl dehydrogenase: DLD.

Other genes on the map
* PDHX (104577692): dihydrolipoamide dehydrogenase-binding protein of pyruvate dehydrogenase complex [K13997]
* BPNT2 (104573248): inositol monophosphatase 3 [K15759; EC 3.1.3.7]

Modules complete in this genome
* C10-C20 isoprenoid biosynthesis, non-plant eukaryotes (M00367)
